A KEGG organism pathway
Organism: Variovorax sp. PAMC26660 (Prokaryotes > Bacteria > Betaproteobacteria > Variovorax)
Derived from the reference map by orthology, which does not show that the pathway is active here.
Only part of this genome's gene assignments is listed here.

## Reactions
- 1-Phosphatidyl-D-myo-inositol => Inositol 1-phosphate. 1-Phosphatidyl-D-myo-inositol + H2O <=> Inositol 1-phosphate + 1,2-Diacyl-sn-glycerol (R03332, EC 3.1.4.3). Catalysed by phospholipase C: H7F35_17825, H7F35_25190.
- 3-Oxopropanoate => Acetyl-CoA. 3-Oxopropanoate + CoA + NAD+ <=> Acetyl-CoA + CO2 + NADH + H+ (R00705, EC 1.2.1.18, 1.2.1.27). Catalysed by malonate-semialdehyde dehydrogenase (acetylating) / methylmalonate-semialdehyde dehydrogenase: H7F35_13640, H7F35_21065, H7F35_25055.
- 3-Oxopropanoate => Acetyl-CoA. 3-Oxopropanoate + CoA + NADP+ <=> Acetyl-CoA + CO2 + NADPH + H+ (R00706, EC 1.2.1.18). Catalysed by malonate-semialdehyde dehydrogenase (acetylating) / methylmalonate-semialdehyde dehydrogenase: H7F35_13640, H7F35_21065, H7F35_25055.
- Glycerone phosphate => D-Glyceraldehyde 3-phosphate. D-Glyceraldehyde 3-phosphate <=> Glycerone phosphate (R01015, EC 5.3.1.1). Catalysed by triosephosphate isomerase (TIM): H7F35_00085.

The pathway described above: Inositol phosphate metabolism - Variovorax sp. PAMC26660
KEGG pathway vaz00562
Class: Metabolism > Carbohydrate metabolism
